p_salmonis62 (TeresaCoimbra/Biologia_Sistemas): glicolisis
Organism: an organism or community that the file does not name
4 reactions and 3 genes.

1. Acetate:CoA ligase (AMP-forming), EC 6.2.1.1
   Acetate + H+ + ATP + CoA → AMP + Acetyl-CoA + PPi  (cytoplasm)
   Genes: 0000000.0.peg.691

2. ATP:pyruvate,water phosphotransferase, EC 2.7.9.2
   ATP + Pyruvate + H2O → H+ + Phosphate + AMP + Phosphoenolpyruvate  (cytoplasm)
   Genes: 0000000.0.peg.1042

3. ATP:D-fructose-6-phosphate 1-phosphotransferase, EC 2.7.1.11
   D-fructose-6-phosphate + ATP → ADP + D-fructose-1,6-bisphosphate  (cytoplasm)
   Genes: 0000000.0.peg.837

4. degradaci???n fructosa 1.6P
   D-fructose-1,6-bisphosphate + H2O → D-fructose-6-phosphate + Phosphate  (cytoplasm)